# Tyrosine metabolism - Yersinia pestis Shasta
KEGG pathway ypv00350
Organism: Yersinia pestis Shasta (Prokaryotes > Bacteria > Enterobacteria > Yersinia)
Derived from the reference map by orthology, which does not show that the pathway is active here.
Class: Metabolism > Amino acid metabolism

Homoprotocatechuate degradation, homoprotocatechuate => 2-oxohept-3-enedioate (module M00533, complete in this genome)
1. 3,4-Dihydroxyphenylacetate <=> 2-Hydroxy-5-carboxymethylmuconate semialdehyde. 3,4-Dihydroxyphenylacetate + Oxygen <=> 2-Hydroxy-5-carboxymethylmuconate semialdehyde (R03303, EC 1.13.11.15). Catalysed by 3,4-dihydroxyphenylacetate 2,3-dioxygenase: hpaD (BZ15_1785).
2. 2-Hydroxy-5-carboxymethylmuconate semialdehyde <=> 5-Carboxymethyl-2-hydroxymuconate. 2-Hydroxy-5-carboxymethylmuconate semialdehyde + NAD+ + H2O <=> 5-Carboxymethyl-2-hydroxymuconate + NADH + H+ (R04418, EC 1.2.1.60). Catalysed by 5-carboxymethyl-2-hydroxymuconic-semialdehyde dehydrogenase: hpaE (BZ15_1786).
3. 5-Carboxymethyl-2-hydroxymuconate <=> 5-Carboxy-2-oxohept-3-enedioate (R04379, EC 5.3.3.10). Catalysed by 5-carboxymethyl-2-hydroxymuconate isomerase: hpcD (BZ15_1784).
4. 5-Carboxy-2-oxohept-3-enedioate => 2-Hydroxyhepta-2,4-dienedioate. 5-Carboxy-2-oxohept-3-enedioate <=> 2-Hydroxyhepta-2,4-dienedioate + CO2 (R04380, EC 4.1.1.68). Catalysed by 5-oxopent-3-ene-1,2,5-tricarboxylate decarboxylase / 2-hydroxyhepta-2,4-diene-1,7-dioate isomerase: hpaG (BZ15_1787), hpaG (BZ15_1788).
5. 2-Hydroxyhepta-2,4-dienedioate <=> 2-Oxohept-3-enedioate. 2-Oxohept-3-enedioate <=> 2-Hydroxyhepta-2,4-dienedioate (R04134, EC 5.3.3.-). Catalysed by 5-oxopent-3-ene-1,2,5-tricarboxylate decarboxylase / 2-hydroxyhepta-2,4-diene-1,7-dioate isomerase: hpaG.

Further reactions
L-Tyrosine <=> 3-(4-Hydroxyphenyl)pyruvate. L-Tyrosine + 2-Oxoglutarate <=> 3-(4-Hydroxyphenyl)pyruvate + L-Glutamate (R00734, EC 2.6.1.1, 2.6.1.57, 2.6.1.9). Catalysed by aspartate aminotransferase: aspC (BZ15_2142); histidinol-phosphate aminotransferase: hisC (BZ15_2005); aromatic-amino-acid transaminase: tyrB (BZ15_3251).
3,4-Dihydroxy-L-phenylalanine => Dopamine. 3,4-Dihydroxy-L-phenylalanine <=> Dopamine + CO2 (R02080, EC 4.1.1.28). Catalysed by aromatic-L-amino-acid/L-tryptophan decarboxylase: BZ15_2363.
L-Tyrosine => Tyramine. L-Tyrosine <=> Tyramine + CO2 (R00736, EC 4.1.1.28). Catalysed by aromatic-L-amino-acid/L-tryptophan decarboxylase: BZ15_2363.
4-Hydroxyphenylacetate => 3,4-Dihydroxyphenylacetate. 4-Hydroxyphenylacetate + Oxygen + NADH + H+ <=> 3,4-Dihydroxyphenylacetate + NAD+ + H2O (R02698, EC 1.14.14.9). Catalysed by 4-hydroxyphenylacetate 3-monooxygenase: hpaB (BZ15_1780); flavin reductase (NADH): hpaC (BZ15_1779).
2-Hydroxyhepta-2,4-dienedioate => 2,4-Dihydroxyhept-2-enedioate. 2-Hydroxyhepta-2,4-dienedioate + H2O <=> 2,4-Dihydroxyhept-2-enedioate (R06897, EC 4.2.1.-). Catalysed by 2-oxo-hept-3-ene-1,7-dioate hydratase: hpaH (BZ15_1783).
2,4-Dihydroxyhept-2-enedioate => Succinate semialdehyde. Succinate semialdehyde + Pyruvate <=> 2,4-Dihydroxyhept-2-enedioate (R01647, EC 4.1.2.52). Catalysed by 4-hydroxy-2-oxoheptanedioate aldolase: hpaI (BZ15_1782).
Succinate semialdehyde => Succinate. Succinate semialdehyde + NAD+ + H2O <=> Succinate + NADH + H+ (R00713, EC 1.2.1.16). Catalysed by succinate-semialdehyde dehydrogenase / glutarate-semialdehyde dehydrogenase: gabD (BZ15_2264), BZ15_4131.
Succinate semialdehyde => Succinate. Succinate semialdehyde + NADP+ + H2O <=> Succinate + NADPH + H+ (R00714, EC 1.2.1.16, 1.2.1.79). Catalysed by succinate-semialdehyde dehydrogenase / glutarate-semialdehyde dehydrogenase: gabD, BZ15_4131.
2-Oxohept-3-enedioate => 2,4-Dihydroxyhept-2-enedioate. 2-Oxohept-3-enedioate + H2O <=> 2,4-Dihydroxyhept-2-enedioate (R04132, EC 4.2.1.-). Catalysed by 2-oxo-hept-3-ene-1,7-dioate hydratase: hpaH.
3-Hydroxyphenylacetate => 3,4-Dihydroxyphenylacetate. 3-Hydroxyphenylacetate + Oxygen + NADH + H+ <=> 3,4-Dihydroxyphenylacetate + NAD+ + H2O (R03299, EC 1.14.14.9). Catalysed by 4-hydroxyphenylacetate 3-monooxygenase: hpaB; flavin reductase (NADH): hpaC.
3,4-Dihydroxyphenylethyleneglycol <=> 3,4-Dihydroxymandelaldehyde. 3,4-Dihydroxyphenylethyleneglycol + NAD+ <=> 3,4-Dihydroxymandelaldehyde + NADH + H+ (R04880, EC 1.1.1.1). Catalysed by S-(hydroxymethyl)glutathione dehydrogenase / alcohol dehydrogenase: BZ15_2051; acetaldehyde dehydrogenase / alcohol dehydrogenase: adhE (BZ15_1359); alcohol dehydrogenase: fucO (BZ15_3246).

Modules complete in this genome
Homoprotocatechuate degradation, homoprotocatechuate => 2-oxohept-3-enedioate (M00533)
